One subsystem of SRR22360821_bin.11 (ParkinsonLab/Chicken_microbiome), a genome-scale metabolic model of an organism or community that the file does not name: 3 reactions and 4 genes.

reaction | equation | compartment | EC | gene rule | PMID
N-Acetyl-D-glucosamine-6-phosphate amidohydrolase | H2O + N-Acetyl-D-glucosamine 6-phosphate → Acetate + D-Glucosamine phosphate | cytosol | 3.5.1.25, 3.5.1.80 | k141_48570_5577_4426 | -
N-Acetyl-D-galactosamine 6-phosphate amidohydrolase | H2O + N-Acetyl-D-galactosamine 6-phosphate ⇌ Acetate + D-Galactosamine 6-phosphate | cytosol | 3.5.1.25, 3.5.1.80 | k141_48570_5577_4426 | -
ATP:D-tagatose-6-phosphate 1-phosphotransferase | ATP + D-Tagatose 6-phosphate → H+ + ADP + D-Tagatose 1,6-biphosphate | cytosol | 2.7.1.11 | k141_12980_2634_1753 or k141_53926_1650_859 or k141_89040_3769_4836 | -

Genes: k141_48570_5577_4426, k141_12980_2634_1753, k141_53926_1650_859, k141_89040_3769_4836

Subsystem: D-galactosamine and N-acetyl-D-galactosamine degradation